mycolate biosynthesis in an organism or community that the file does not name
Subsystem of output_pathwaytools_sf301 (PaulineGHG/aucomana), a genome-scale metabolic model of an organism or community that the file does not name. It holds 6 reactions and 3 genes.

reaction | equation | compartment | EC | gene rule | PMID
RXN-9635: trans-octadec-2-enoyl-[acyl-carrier-protein] reductase | a (2E)-octadec-2-enoyl-[acp] + NADH + H+ => a stearoyl-[acp] + NAD+ | cytosol | - | SF1293 | -
RXN-9662: trans tetradec-2-enoyl-[acp] reductase | a (2E)-tetradec-2-enoyl-[acp] + NADH + H+ => a myristoyl-[acp] + NAD+ | cytosol | - | SF1293 | -
RXN-9539: 3-oxo-palmitoyl-[acyl-carrier protein] synthase | a myristoyl-[acp] + a malonyl-[acp] + H+ => a 3-oxohexadecanoyl-[acp] + CO2 + a soluble [acyl-carrier protein] | cytosol | - | SF1099 | -
RXN-9663: trans hexadecenoyl-[acp] reductase | a (2E)-hexadec-2-enoyl-[acp] + NADH + H+ => a palmitoyl-[acp] + NAD+ | cytosol | - | SF1293 | -
RXN1G-2544: cis-cyclopropane-Δ19-37-hydroxy-38-methyl-C57:1-[acp] synthase | S-adenosyl-L-methionine + a cis-delta19-37-methoxy-38-methyl-C57:1-[acp] => a cis-methoxy-C59-meroacyl-[acp] + S-adenosyl-L-homocysteine + H+ | cytosol | - | SF1689 | -
RXN1G-3641: cis-Δ21-39-hydroxy-40-methyl-C59:1-[acp] reductase | S-adenosyl-L-methionine + a cis-delta21-39-oxo-40-methyl-C59:1-[acp] => a cis-keto-C60-meroacyl-[acp] + S-adenosyl-L-homocysteine + H+ | cytosol | - | SF1689 | -